EMBL GEMs Dialister micraerophilus DSM 19965: Amino Acid Metabolism
Organism: Dialister micraerophilus DSM 19965
3 reactions and 2 genes.
The model file names no subsystems; reactions are grouped by the subsystem or pathway that their identifiers have in BiGG, VMH, KEGG or MetaCyc, so a group may be only a fragment of its pathway.

1. LL-diaminopimelate aminotransferase, EC 2.6.1.83
   LL-2,6-Diaminoheptanedioate + 2-Oxoglutarate => L-Glutamate + H+ + H2O + 2,3,4,5-Tetrahydrodipicolinate  (cytosol)
   Genes: WP_007556467.1

2. Ornithine transacetylase, EC 2.3.1.35
   N2-Acetyl-L-ornithine + L-Glutamate <=> N-Acetyl-L-glutamate + Ornithine  (cytosol)
   Genes: WP_007556242.1

3. Pyridoxal-5-phosphate synthase
   Glyceraldehyde 3-phosphate + L-Glutamine + Alpha-D-Ribose 5-phosphate => L-Glutamate + H+ + 3 H2O + Phosphate + Pyridoxal 5'-phosphate  (cytosol)